F_prausnitzii_A2165 (cumbof/muODE): D-glucosaminate degradation
Organism: an organism or community that the file does not name
3 reactions and 3 genes.

1. 2-dehydro-3-deoxy-D-galactonate-6-phosphate D-glyceraldehyde-3-phosphate-lyase (pyruvate-forming) (rxn00783_c0), EC 4.1.2.55, 4.1.2.14
   2-Dehydro-3-deoxy-D-galactonate 6-phosphate <-> Pyruvate + Glyceraldehyde3-phosphate  (cytosol)
   KEGG R01064; MetaNetX MNXR97220

2. 2-dehydro-3-deoxy-D-gluconate-6-phosphate D-glyceraldehyde-3-phosphate-lyase (rxn03884_c0), EC 4.1.2.55, 4.1.2.14
   2-Keto-3-deoxy-6-phosphogluconate <-> Pyruvate + Glyceraldehyde3-phosphate  (cytosol)
   KEGG R05605; MetaNetX MNXR97897

3. D-4-Hydroxy-2-oxoglutarate glyoxylate-lyase (rxn15044_c0), EC 4.1.1.112
   (2R)-2-hydroxy-4-oxopentanedioate <-> Pyruvate + Glyoxalate  (cytosol)
   Genes: CP022479_1_2889 or CP022479_1_388 or CP022479_1_692